Reactions with no subsystem in Citrus x clementina
Subsystem of Citrus_clementina_SEED_model (dengxiao01/model_contorl), a genome-scale metabolic model of Citrus x clementina. It holds 59 reactions and 41 genes.

1. EX_cpd02701_b
   S-Adenosyl-4-methylthio-2-oxobutanoate ⇌  (mitochondria_0)

2. EX_cpd11416_b
   Biomass ⇌  (cytosol_0)

3. EX_cpd00205_b
   K+ ⇌  (extracellular_0)

4. EX_cpd00048_b
   Sulfate ⇌  (extracellular_0)

5. EX_cpd00001_b
   H2O ⇌  (extracellular_0)

6. EX_cpd00011_b
   CO2 ⇌  (extracellular_0)

7. EX_cpd00007_b
   O2 ⇌  (extracellular_0)

8. EX_cpd00073_b
   Urea ⇌  (extracellular_0)

9. EX_cpd00067_b
   H+ ⇌  (extracellular_0)

10. EX_cpd00099_b
   Cl- ⇌  (extracellular_0)

11. EX_cpd00075_b
   Nitrite ⇌  (extracellular_0)

12. EX_cpd00209_b
   Nitrate ⇌  (extracellular_0)

13. EX_cpd00009_b
   Phosphate ⇌  (extracellular_0)

14. EX_cpd00076_b
   Sucrose ⇌  (extracellular_0)

15. EX_cpd00013_b
   NH3 ⇌  (extracellular_0)

16. EX_cpd00204_b
   CO ⇌  (extracellular_0)

17. EX_cpd11632_b
   hn ⇌  (extracellular_0)

18. L-Methionine:glyoxylate aminotransferase (rxn00454_c0), EC 2.6.1.73
   Glyoxalate + L-Methionine ⇌ Glycine + 4-methylthio 2-oxobutyrate  (cytosol_0)
   Genes: unknown gene

19. Plant Leaf Core auto biomass (bio1)
   30 H2O [cytosol_0] + 30.027 ATP [cytosol_0] + 0.0003 NAD [cytosol_0] + 0.00015 NADH [cytosol_0] + 0.0001 NADPH [cytosol_0] + 0.00013 NADP [cytosol_0] + 0.000136 CoA [cytosol_0] + 0.0001 FAD [cytosol_0] + 0.0001 Pyridoxal phosphate [cytosol_0] + 0.000543 S-Adenosyl-L-methionine [cytosol_0] + 0.13 L-Glutamate [cytosol_0] + 0.0757 Oxaloacetate [cytosol_0] + 0.15 Glycine [cytosol_0] + 0.161 L-Alanine [cytosol_0] + 0.026 GTP [cytosol_0] + 0.096 L-Lysine [cytosol_0] + 0.098 L-Aspartate [cytosol_0] + 0.0001 FMN [cytosol_0] + 0.11 L-Arginine [cytosol_0] + 0.026 CTP [cytosol_0] + 0.071 L-Glutamine [cytosol_0] + 0.1 L-Serine [cytosol_0] + 0.0001 TPP [cytosol_0] + 0.049 L-Methionine [cytosol_0] + 0.027 UTP [cytosol_0] + 0.024 L-Tryptophan [cytosol_0] + 0.074 L-Phenylalanine [cytosol_0] + 0.049 L-Tyrosine [cytosol_0] + 0.13 Glycerol-3-phosphate [cytosol_0] + 0.029 L-Cysteine [cytosol_0] + 0.0001 Tetrahydrofolate [cytosol_0] + 0.21 Cl- [cytosol_0] + 0.0001 BIOT [cytosol_0] + 0.172 L-Leucine [cytosol_0] + 0.03 dATP [cytosol_0] + 0.038 L-Histidine [cytosol_0] + 0.0001 5-10-Methylenetetrahydrofolate [cytosol_0] + 0.096 L-Proline [cytosol_0] + 0.037 L-Malate [cytosol_0] + 0.056 L-Asparagine [cytosol_0] + 0.013 Citrate [cytosol_0] + 0.127 L-Valine [cytosol_0] + 0.039 L-Lactate [cytosol_0] + 0.096 L-Threonine [cytosol_0] + 0.766 UDP-xylose [cytosol_0] + 0.0001 10-Formyltetrahydrofolate [cytosol_0] + 0.307 K+ [cytosol_0] + 0.329 Palmitate [cytosol_0] + 0.026 dGTP [cytosol_0] + 0.083 L-Isoleucine [cytosol_0] + 0.086 cis-Aconitate [cytosol_0] + 0.0001 5-Methyltetrahydrofolate [cytosol_0] + 0.0001 5-10-Methenyltetrahydrofolate [cytosol_0] + 0.026 dCTP [cytosol_0] + 0.03 TTP [cytosol_0] + 0.015 Oleate [cytosol_0] + 0.55 4-Coumarate [cytosol_0] + 0.001 Phosphopantetheine [cytosol_0] + 0.076 Ferulate [cytosol_0] + 0.011 ocdca [cytosol_0] + 0.0001 5-Formyltetrahydrofolate [cytosol_0] + 0.000975 Phytonadiol [stroma_0] + 0.0377 beta-D-Ribofuranose [cytosol_0] + 0.000155 Plastoquinol-9 [cytosol_0] + 1.59 ALPHA-D-GLUCOSE [cytosol_0] + 0.0001 2,3-dimethoxy-5-methyl-6-[(2E,6E,10E,14E,18E,22E,26E,30E)-3,7,11,15,19,23,27,31,35-nonamethylhexatriaconta-2,6,10,14,18,22,26,30,34-nonaen-1-yl]benzene-1,4-diol [cytosol_0] + 0.2271 FRUCTOSE [cytosol_0] → 30 ADP [cytosol_0] + 30 Phosphate [cytosol_0] + 0.218 PPi [cytosol_0] + 0.766 UDP [cytosol_0] + 30 H+ [cytosol_0] + Biomass [cytosol_0]

20. Plant Leaf auto biomass (bio2)
   30 H2O [cytosol_0] + 30.027 ATP [cytosol_0] + 0.0003 NAD [cytosol_0] + 0.00015 NADH [cytosol_0] + 0.0001 NADPH [cytosol_0] + 0.00013 NADP [cytosol_0] + 0.000136 CoA [cytosol_0] + 0.0001 FAD [cytosol_0] + 0.0001 Pyridoxal phosphate [cytosol_0] + 0.000543 S-Adenosyl-L-methionine [cytosol_0] + 0.13 L-Glutamate [cytosol_0] + 0.0757 Oxaloacetate [cytosol_0] + 0.15 Glycine [cytosol_0] + 0.161 L-Alanine [cytosol_0] + 0.026 GTP [cytosol_0] + 0.096 L-Lysine [cytosol_0] + 0.098 L-Aspartate [cytosol_0] + 0.0001 FMN [cytosol_0] + 0.11 L-Arginine [cytosol_0] + 0.026 CTP [cytosol_0] + 0.071 L-Glutamine [cytosol_0] + 0.1 L-Serine [cytosol_0] + 0.0001 TPP [cytosol_0] + 0.0066 L-Ascorbate [cytosol_0] + 0.049 L-Methionine [cytosol_0] + 0.027 UTP [cytosol_0] + 0.024 L-Tryptophan [cytosol_0] + 0.074 L-Phenylalanine [cytosol_0] + 0.049 L-Tyrosine [cytosol_0] + 0.13 Glycerol-3-phosphate [cytosol_0] + 0.029 L-Cysteine [cytosol_0] + 0.0001 Tetrahydrofolate [cytosol_0] + 0.21 Cl- [cytosol_0] + 0.0001 BIOT [cytosol_0] + 0.172 L-Leucine [cytosol_0] + 0.03 dATP [cytosol_0] + 0.038 L-Histidine [cytosol_0] + 0.0001 5-10-Methylenetetrahydrofolate [cytosol_0] + 0.096 L-Proline [cytosol_0] + 0.037 L-Malate [cytosol_0] + 0.056 L-Asparagine [cytosol_0] + 0.013 Citrate [cytosol_0] + 0.127 L-Valine [cytosol_0] + 0.039 L-Lactate [cytosol_0] + 0.096 L-Threonine [cytosol_0] + 0.766 UDP-xylose [cytosol_0] + 0.0001 10-Formyltetrahydrofolate [cytosol_0] + 0.307 K+ [cytosol_0] + 0.329 Palmitate [cytosol_0] + 0.026 dGTP [cytosol_0] + 0.083 L-Isoleucine [cytosol_0] + 0.086 cis-Aconitate [cytosol_0] + 0.0001 5-Methyltetrahydrofolate [cytosol_0] + 0.0001 5-10-Methenyltetrahydrofolate [cytosol_0] + 0.026 dCTP [cytosol_0] + 0.03 TTP [cytosol_0] + 0.015 Oleate [cytosol_0] + 0.55 4-Coumarate [cytosol_0] + 0.001 Phosphopantetheine [cytosol_0] + 0.076 Ferulate [cytosol_0] + 0.011 ocdca [cytosol_0] + 0.0026 beta-Carotene [cytosol_0] + 0.00033 Vitamin E [cytosol_0] + 0.0001 5-Formyltetrahydrofolate [cytosol_0] + 0.000975 Phytonadiol [stroma_0] + 0.0377 beta-D-Ribofuranose [cytosol_0] + 0.000155 Plastoquinol-9 [cytosol_0] + 1.59 ALPHA-D-GLUCOSE [cytosol_0] + 0.0001 2,3-dimethoxy-5-methyl-6-[(2E,6E,10E,14E,18E,22E,26E,30E)-3,7,11,15,19,23,27,31,35-nonamethylhexatriaconta-2,6,10,14,18,22,26,30,34-nonaen-1-yl]benzene-1,4-diol [cytosol_0] + 0.2271 FRUCTOSE [cytosol_0] → 30 ADP [cytosol_0] + 30 Phosphate [cytosol_0] + 0.218 PPi [cytosol_0] + 0.766 UDP [cytosol_0] + 30 H+ [cytosol_0] + Biomass [cytosol_0]

21. R15-RXN (rxn37695_c0), EC 2.6.1.88
   Pyruvate + L-Methionine ⇌ L-Alanine + 4-methylthio 2-oxobutyrate  (cytosol_0)
   Genes: unknown gene

22. UDPglucose:pyridoxine 5'-O-beta-D-glucosyltransferase (rxn01399_c0), EC 2.4.1.160
   UDP-glucose + Pyridoxol ⇌ UDP + 5'-O-beta-D-Glucosylpyridoxine  (cytosol_0)
   Genes: unknown gene

23. PPTT (rxn03892_d0), EC 2.5.1.-, 2.5.1.33
   Isopentenyldiphosphate + pendp → PPi + H+ + all-trans-Hexaprenyl diphosphate  (stroma_0)
   Genes: Ciclev10020312m or Ciclev10015336m or Ciclev10015559m

24. trans-hexaprenyltranstransferase (rxn03891_d0), EC 2.5.1.-, 2.5.1.30
   Isopentenyldiphosphate + all-trans-Hexaprenyl diphosphate → PPi + H+ + all-trans-Heptaprenyl diphosphate  (stroma_0)
   Genes: Ciclev10020312m or Ciclev10015336m or Ciclev10015559m

25. OPPSYN-RXN (rxn31768_d0), EC 2.5.1.-
   Isopentenyldiphosphate + all-trans-Heptaprenyl diphosphate → PPi + H+ + (2E,6E,10E,14E,18E,22E,26E)-3,7,11,15,19,23,27,31-octamethyldotriaconta-2,6,10,14,18,22,26,30-octaen-1-yl diphosphate  (stroma_0)
   Genes: Ciclev10020312m or Ciclev10015336m or Ciclev10015559m

26. (E)-octaprenyl-diphosphate:isopentenyl-diphosphate (rxn37610_d0), EC 2.5.1.-, 2.5.1.84, 2.5.1.85
   Isopentenyldiphosphate + (2E,6E,10E,14E,18E,22E,26E)-3,7,11,15,19,23,27,31-octamethyldotriaconta-2,6,10,14,18,22,26,30-octaen-1-yl diphosphate → PPi + H+ + Solanesyl diphosphate  (stroma_0)
   Genes: Ciclev10020312m or Ciclev10015336m or Ciclev10015559m

27. (E)-nonaprenyl-diphosphate:isopentenyl-diphosphatenonaprenyltranstransferase (rxn14012_d0), EC 2.5.1.-
   Isopentenyldiphosphate + Solanesyl diphosphate → PPi + H+ + all trans Decaprenyl diphosphate  (stroma_0)
   Genes: Ciclev10020312m or Ciclev10015336m or Ciclev10015559m

28. PPTT (rxn03892_m0), EC 2.5.1.-, 2.5.1.33
   Isopentenyldiphosphate + pendp → PPi + H+ + all-trans-Hexaprenyl diphosphate  (mitochondria_0)
   Genes: Ciclev10020312m or Ciclev10015336m or Ciclev10015559m

29. trans-hexaprenyltranstransferase (rxn03891_m0), EC 2.5.1.-, 2.5.1.30
   Isopentenyldiphosphate + all-trans-Hexaprenyl diphosphate → PPi + H+ + all-trans-Heptaprenyl diphosphate  (mitochondria_0)
   Genes: Ciclev10020312m or Ciclev10015336m or Ciclev10015559m

30. OPPSYN-RXN (rxn31768_m0), EC 2.5.1.-
   Isopentenyldiphosphate + all-trans-Heptaprenyl diphosphate → PPi + H+ + (2E,6E,10E,14E,18E,22E,26E)-3,7,11,15,19,23,27,31-octamethyldotriaconta-2,6,10,14,18,22,26,30-octaen-1-yl diphosphate  (mitochondria_0)
   Genes: Ciclev10020312m or Ciclev10015336m or Ciclev10015559m

31. (E)-octaprenyl-diphosphate:isopentenyl-diphosphate (rxn37610_m0), EC 2.5.1.-, 2.5.1.84, 2.5.1.85
   Isopentenyldiphosphate + (2E,6E,10E,14E,18E,22E,26E)-3,7,11,15,19,23,27,31-octamethyldotriaconta-2,6,10,14,18,22,26,30-octaen-1-yl diphosphate → PPi + H+ + Solanesyl diphosphate  (mitochondria_0)
   Genes: Ciclev10020312m or Ciclev10015336m or Ciclev10015559m

32. (E)-nonaprenyl-diphosphate:isopentenyl-diphosphatenonaprenyltranstransferase (rxn14012_m0), EC 2.5.1.-
   Isopentenyldiphosphate + Solanesyl diphosphate → PPi + H+ + all trans Decaprenyl diphosphate  (mitochondria_0)
   Genes: Ciclev10020312m or Ciclev10015336m or Ciclev10015559m

33. PPTT (rxn03892_r0), EC 2.5.1.-, 2.5.1.33
   Isopentenyldiphosphate + pendp → PPi + H+ + all-trans-Hexaprenyl diphosphate  (endoplasmic_Reticulum_0)
   Genes: Ciclev10020312m or Ciclev10015336m or Ciclev10015559m

34. trans-hexaprenyltranstransferase (rxn03891_r0), EC 2.5.1.-, 2.5.1.30
   Isopentenyldiphosphate + all-trans-Hexaprenyl diphosphate → PPi + H+ + all-trans-Heptaprenyl diphosphate  (endoplasmic_Reticulum_0)
   Genes: Ciclev10020312m or Ciclev10015336m or Ciclev10015559m

35. OPPSYN-RXN (rxn31768_r0), EC 2.5.1.-
   Isopentenyldiphosphate + all-trans-Heptaprenyl diphosphate → PPi + H+ + (2E,6E,10E,14E,18E,22E,26E)-3,7,11,15,19,23,27,31-octamethyldotriaconta-2,6,10,14,18,22,26,30-octaen-1-yl diphosphate  (endoplasmic_Reticulum_0)
   Genes: Ciclev10020312m or Ciclev10015336m or Ciclev10015559m

36. (E)-octaprenyl-diphosphate:isopentenyl-diphosphate (rxn37610_r0), EC 2.5.1.-, 2.5.1.84, 2.5.1.85
   Isopentenyldiphosphate + (2E,6E,10E,14E,18E,22E,26E)-3,7,11,15,19,23,27,31-octamethyldotriaconta-2,6,10,14,18,22,26,30-octaen-1-yl diphosphate → PPi + H+ + Solanesyl diphosphate  (endoplasmic_Reticulum_0)
   Genes: Ciclev10020312m or Ciclev10015336m or Ciclev10015559m

37. (E)-nonaprenyl-diphosphate:isopentenyl-diphosphatenonaprenyltranstransferase (rxn14012_r0), EC 2.5.1.-
   Isopentenyldiphosphate + Solanesyl diphosphate → PPi + H+ + all trans Decaprenyl diphosphate  (endoplasmic_Reticulum_0)
   Genes: Ciclev10020312m or Ciclev10015336m or Ciclev10015559m

38. Hypothetical enzyme (rxn13149_c0)
   2 H2O + 2 H+ + 3 Malonyl-CoA → 2 O2 + 2 CoA + 2 CO2 + Pimeloyl-CoA  (cytosol_0)
   Genes: unknown gene

39. 15-tetracosenoate-CoA ligase (rxn19246_d0), EC 6.2.1.3
   ATP + CoA + Nervonic acid → PPi + AMP + Nervonoyl-CoA  (stroma_0)
   Genes: Ciclev10019200m or Ciclev10027967m or Ciclev10014421m or Ciclev10004460m or Ciclev10000466m or Ciclev10019205m or Ciclev10000461m

40. 15-tetracosenoate-CoA ligase (rxn19246_r0), EC 6.2.1.3
   ATP + CoA + Nervonic acid → PPi + AMP + Nervonoyl-CoA  (endoplasmic_Reticulum_0)
   Genes: Ciclev10019200m or Ciclev10027967m or Ciclev10014421m or Ciclev10004460m or Ciclev10000466m or Ciclev10019205m or Ciclev10000461m

41. 15-tetracosenoate-CoA ligase (rxn19246_x0), EC 6.2.1.3
   ATP + CoA + Nervonic acid → PPi + AMP + Nervonoyl-CoA  (peroxisome_0)
   Genes: Ciclev10019200m or Ciclev10027967m or Ciclev10014421m or Ciclev10004460m or Ciclev10000466m or Ciclev10019205m or Ciclev10000461m

42. PROLINE MULTIc (rxn20617_c0)
   ATP + NADPH + L-Glutamate + H+ ⇌ NADP + ADP + Phosphate + L-Glutamate5-semialdehyde  (cytosol_0)
   Genes: Ciclev10030839m or Ciclev10011176m

43. PROLINE MULTIc d0 (rxn20617_d0)
   ATP + NADPH + L-Glutamate + H+ ⇌ NADP + ADP + Phosphate + L-Glutamate5-semialdehyde  (stroma_0)
   Genes: Ciclev10030839m or Ciclev10011176m

44. 2-(alpha-hydroxyethyl)-TPP:[dihydrolipoyllysine-residue acetyltransferase]-lipoyllysine acetyltransferase (rxn22957_d0), EC 1.2.4.1
   2-Hydroxyethyl-ThPP + Pyruvate-dehydrogenase-lipoate → TPP + Pyruvate-dehydrogenase-acetylDHlipoyl  (stroma_0)
   Genes: (Ciclev10031744m or Ciclev10020210m) or (Ciclev10015440m or Ciclev10031662m)

45. 2-(alpha-hydroxyethyl)-TPP:[dihydrolipoyllysine-residue acetyltransferase]-lipoyllysine acetyltransferase (rxn22957_m0), EC 1.2.4.1
   2-Hydroxyethyl-ThPP + Pyruvate-dehydrogenase-lipoate → TPP + Pyruvate-dehydrogenase-acetylDHlipoyl  (mitochondria_0)
   Genes: (Ciclev10031744m or Ciclev10020210m) or (Ciclev10015440m or Ciclev10031662m)

46. UDP-glucose:4-aminobenzoate acylglucosyltransferase (rxn24131_c0)
   UDP-glucose + H+ + ABEE ⇌ UDP + p-PAPA-Glc  (cytosol_0)
   Genes: unknown gene

47. RXN-7614 (rxn24330_d0), EC 6.2.1.26
   ATP + CoA + Succinylbenzoate ⇌ ADP + Phosphate + Succinylbenzoyl-CoA  (stroma_0)
   Genes: unknown gene

48. RXN-7614 (rxn24330_x0), EC 6.2.1.26
   ATP + CoA + Succinylbenzoate ⇌ ADP + Phosphate + Succinylbenzoyl-CoA  (peroxisome_0)
   Genes: unknown gene

49. plastocyanin ferredoxin oxidoreductase light dependent d0 (rxn26754_d0), EC 1.97.1.12
   hn + Oxidized-ferredoxins + Plastocyanin-Reduced → Oxidized-Plastocyanins + Reduced-ferredoxins  (stroma_0)
   Genes: Ciclev10030467m or (Ciclev10027655m or Ciclev10004110m or Ciclev10010876m or Ciclev10030468m or Ciclev10030462m or Ciclev10027634m) or (Ciclev10005892m or Ciclev10022248m) or Ciclev10016540m or Ciclev10022750m or Ciclev10009769m or Ciclev10029515m or Ciclev10022571m or Ciclev10026722m or Ciclev10017170m or Ciclev10016637m

50. ATPReduct (rxn39245_c0)
   ATP + 2 H+ + Red-Thioredoxin → H2O + dATP + Ox-Thioredoxin  (cytosol_0)
   Genes: (Ciclev10030727m or Ciclev10027252m or Ciclev10000379m) or (Ciclev10026060m or Ciclev10032088m)

51. GTPReduct (rxn39246_c0)
   GTP + 2 H+ + Red-Thioredoxin → H2O + dGTP + Ox-Thioredoxin  (cytosol_0)
   Genes: (Ciclev10030727m or Ciclev10027252m or Ciclev10000379m) or (Ciclev10026060m or Ciclev10032088m)

52. CTPReduct (rxn39247_c0)
   CTP + 2 H+ + Red-Thioredoxin → H2O + dCTP + Ox-Thioredoxin  (cytosol_0)
   Genes: (Ciclev10030727m or Ciclev10027252m or Ciclev10000379m) or (Ciclev10026060m or Ciclev10032088m)

53. UTPReduct (rxn39248_c0)
   UTP + 2 H+ + Red-Thioredoxin → H2O + dUTP + Ox-Thioredoxin  (cytosol_0)
   Genes: (Ciclev10030727m or Ciclev10027252m or Ciclev10000379m) or (Ciclev10026060m or Ciclev10032088m)

54. 5 deoxyribose 1 phosphate isomerase (rxn39251_c0)
   H+ + 5-Deoxyribose-1-phosphate ⇌ 5 deoxy D ribulose 1 phosphate  (cytosol_0)
   Genes: unknown gene

55. 5 deoxyribulose 1 phosphate aldolase (rxn39252_c0)
   5 deoxy D ribulose 1 phosphate ⇌ 2 H+ + Acetaldehyde + Glycerone-phosphate  (cytosol_0)
   Genes: unknown gene

56. RXN-6884 (rxn24210_c0), EC 1.-.-.-
   O2 + 4 H+ + Reduced Ferroproteins → 2 H2O + Oxidized Ferroproteins  (cytosol_0)
   Genes: Ciclev10028835m or Ciclev10003687m or Ciclev10001766m

57. RXN-6883 (rxn37784_c0)
   Ubiquinol-8 + Oxidized Ferroproteins ⇌ 2 H+ + Ubiquinone-8 + Reduced Ferroproteins  (cytosol_0)
   Genes: Ciclev10028835m or Ciclev10003687m or Ciclev10001766m

58. RXN-6884 (rxn24210_m0), EC 1.-.-.-
   O2 + 4 H+ + Reduced Ferroproteins m0 → 2 H2O + Oxidized Ferroproteins m0  (mitochondria_0)
   Genes: Ciclev10028835m or Ciclev10003687m or Ciclev10001766m

59. RXN-6883 (rxn37784_m0)
   Ubiquinol-8 + Oxidized Ferroproteins m0 ⇌ 2 H+ + Ubiquinone-8 + Reduced Ferroproteins m0  (mitochondria_0)
   Genes: Ciclev10028835m or Ciclev10003687m or Ciclev10001766m